Achromobacter xylosoxidans GCA_001299155.1 (cristalzucsd/Achromobacter_xylosoxidans): Pyruvate metabolism
Organism: Achromobacter xylosoxidans
10 reactions and 14 genes.
The model file names no subsystems; reactions are grouped by the subsystem or pathway that their identifiers have in BiGG, VMH, KEGG or MetaCyc, so a group may be only a fragment of its pathway.

1. Acetyl-CoA synthetase (ACS), EC 6.2.1.1
   Acetate + ATP + CoA -> Acetyl-CoA + Diphosphate + AMP  (cytoplasm)
   Genes: G_CUI60435__46__1 or G_CUI59937__46__1 or G_CUI58788__46__1 or G_CUJ43991__46__1
   Rhea 23179, 23178; KEGG R00235; MetaNetX MNXR95413

2. Acetaldehyde dehydrogenase (acetylating) (ACALD), EC 1.2.1.10
   NAD+ + CoA + Acetaldehyde <-> H+ + Acetyl-CoA + NADH  (cytoplasm)
   Genes: G_CUI25877__46__1
   Rhea 23290, 23291; KEGG R00228; MetaNetX MNXR95210

3. Phosphotransacetylase (PTAr), EC 2.3.1.8
   Acetyl-CoA + Phosphate <-> Acetyl phosphate + CoA  (cytoplasm)
   Genes: G_CUI59612__46__1 or G_CUI43116__46__1 or G_CUI45930__46__1 or G_CUI59612__46__1 or G_CUI43116__46__1 or G_CUI45930__46__1
   Rhea 19521, 19523; KEGG R00230; MetaNetX MNXR103319

4. Acetate kinase (ACKr), EC 2.7.2.15, 2.7.2.1
   Acetate + ATP <-> Acetyl phosphate + ADP  (cytoplasm)
   Genes: G_CUI46149__46__1 or G_CUI46149__46__1
   Rhea 11354, 11355; KEGG R00315; MetaNetX MNXR95269

5. Pyruvate synthase (POR5)
   2 Flavodoxin semi oxidized + Pyruvate + CoA <-> 2 Flavodoxin reduced + H+ + Acetyl-CoA + CO2  (cytoplasm)
   MetaNetX MNXR103064

6. Alcohol dehydrogenase (ethanol) (ALCD2x), EC 1.1.1.71, 1.1.1.1
   NAD+ + Ethanol <-> H+ + NADH + Acetaldehyde  (cytoplasm)
   Genes: G_CUI25877__46__1 or G_CUI47506__46__1 or G_CUI84103__46__1
   Rhea 25292, 25290; KEGG R00754; MetaNetX MNXR95725

7. Oxaloacetate decarboxylase (OAADC), EC 4.1.1.3, 1.1.1.38, 1.1.1.40
   H+ + Oxaloacetate -> Pyruvate + CO2  (cytoplasm)
   Genes: G_CUJ62361__46__1
   Rhea 15641, 15642; KEGG R00217; MetaNetX MNXR102097

8. Pyruvate formate lyase (PFL), EC 2.3.1.54
   Pyruvate + CoA -> Acetyl-CoA + Formate  (cytoplasm)
   Rhea 11847, 11845; KEGG R00212; MetaNetX MNXR102514

9. Formate-hydrogen lyase (FHL)
   H+ + Formate -> Hydrogen + CO2  (cytoplasm)
   Genes: G_CUI62264__46__1
   Rhea 27611, 27610; MetaNetX MNXR99594 Closed in the default model.

10. D-lactate dehydrogenase (LDH_D), EC 1.1.1.28
   NAD+ + D-Lactate <-> H+ + Pyruvate + NADH  (cytoplasm)
   Genes: G_CUJ43598__46__1
   Rhea 16370, 16371; KEGG R00704; MetaNetX MNXR101037

Genes: G_CUI25877__46__1, G_CUI60435__46__1, G_CUI59937__46__1, G_CUI58788__46__1, G_CUJ43991__46__1, G_CUI59612__46__1, G_CUI43116__46__1, G_CUI45930__46__1, G_CUI46149__46__1, G_CUI47506__46__1, G_CUI84103__46__1, G_CUJ62361__46__1, G_CUI62264__46__1, G_CUJ43598__46__1